# Cardiolipin Biosynthesis CL(i-12:0/a-17:0/i-13:0/i-21:0)[rac] (SMP0420021)

Organism: Mus musculus
Category: Metabolite Pathway / Metabolic

## Summary
Cardiolipin (CL) is an important component of the inner mitochondrial membrane where it constitutes about 20% of the total lipid composition. It is essential for the optimal function of numerous enzymes that are involved in mitochondrial energy metabolism (Wikipedia). Cardiolipin biosynthesis occurs mainly in the mitochondria, but there also exists an alternative synthesis route for CDP-diacylglycerol that takes place in the endoplasmic reticulum. This second route may supplement this pathway. All membrane-localized enzymes are coloured dark green in the image. First, dihydroxyacetone phosphate (or glycerone phosphate) from glycolysis is used by the cytosolic enzyme glycerol-3-phosphate dehydrogenase [NAD(+)] to synthesize sn-glycerol 3-phosphate. Second, the mitochondrial outer membrane enzyme glycerol-3-phosphate acyltransferase esterifies an acyl-group to the sn-1 position of sn-glycerol 3-phosphate to form 1-acyl-sn-glycerol 3-phosphate (lysophosphatidic acid or LPA). Third, the enzyme 1-acyl-sn-glycerol-3-phosphate acyltransferase converts LPA into phosphatidic acid (PA or 1,2-diacyl-sn-glycerol 3-phosphate) by esterifying an acyl-group to the sn-2 position of the glycerol backbone. PA is then transferred to the inner mitochondrial membrane to continue cardiolipin synthesis. Fourth, magnesium-dependent phosphatidate cytidylyltransferase catalyzes the conversion of PA into CDP-diacylglycerol. Fifth, CDP-diacylglycerol--glycerol-3-phosphate 3-phosphatidyltransferase synthesizes phosphatidylglycerophosphate (PGP). Sixth, phosphatidylglycerophosphatase and protein-tyrosine phosphatase dephosphorylates PGP to form phosphatidylglycerol (PG). Last, cardiolipin synthase catalyzes the synthesis of cardiolipin by transferring a phosphatidyl group from a second CDP-diacylglycerol to PG. It requires a divalent metal cation cofactor.

## References
PMID 3027100, PMID 3755721, PMID 3015943, PMID 1721057, PMID 16682971, PMID 16141072